Starch and sucrose metabolism in Gordonia terrae
Subsystem of KBase model GCF_001698225.1, a genome-scale metabolic model of Gordonia terrae. It holds 12 reactions and 10 genes.
The model file names no subsystems; reactions are grouped by the subsystem or pathway that their identifiers have in BiGG, VMH, KEGG or MetaCyc, so a group may be only a fragment of its pathway.

- H2O + Maltose -> 2 D-Glucose in the cytosol. maltose glucohydrolase (EC 3.2.1.20), encoded by BCM27_RS10505. KEGG R06084.
- Maltose + Maltotetraose <-> D-Glucose + Maltopentaose in the cytosol. Amylomaltase (maltotetraose) (EC 2.4.1.25, 2.4.1.8, 3.2.1.20), encoded by malQ.
- Phosphate + TRHL <-> D-Glucose + beta-D-Glucose 1-phosphate in the cytosol. alpha,alpha-Trehalose:orthophosphate beta-D-glucosyltransferase (EC 2.4.1.64), encoded by BCM27_RS07840. KEGG R06053.
- Phosphate + Maltose <-> D-Glucose + beta-D-Glucose 1-phosphate in the cytosol. Maltose:phosphate 1-beta-D-glucosyltransferase (EC 2.4.1.8), encoded by BCM27_RS07840. KEGG R06040.
- Maltose + Maltopentaose <-> D-Glucose + Maltohexaose in the cytosol. Amylomaltase (maltopentaose) (EC 2.4.1.25, 2.4.1.8, 3.2.1.20), encoded by malQ.
- Maltose + Amylotriose <-> D-Glucose + Maltotetraose in the cytosol. Amylomaltase (maltotriose) (EC 2.4.1.25, 2.4.1.8, 3.2.1.20), encoded by malQ.
- beta-D-Glucose 1-phosphate <-> beta-D-Glucose 6-phosphate in the cytosol. beta-D-Glucose 1-phosphate 1,6-phosphomutase (EC 5.4.2.6), encoded by BCM27_RS07845. KEGG R02728.
- ATP + Glucose-1-phosphate <-> PPi + ADPglucose in the cytosol. ATP:alpha-D-glucose-1-phosphate adenylyltransferase (EC 2.7.7.27), encoded by glgC and BCM27_RS12815. KEGG R00948.
- H2O + CELB -> 2 beta-D-Glucose in the cytosol. cellobiose glucohydrolase (EC 3.2.1.21), encoded by BCM27_RS03650 and BCM27_RS24910. KEGG R06092.
- H2O + Trehalose 6-phosphate -> Phosphate + TRHL in the cytosol. Trehalose-6-phosphate phosphohydrolase (EC 3.1.3.12), encoded by otsB. KEGG R06228.
- CTP + Glucose-1-phosphate <-> PPi + CDP-glucose in the cytosol. CTP:alpha-D-glucose-1-phosphate cytidylyltransferase (EC 2.7.7.33), encoded by rfbF. KEGG R00956.
- H2O + CELB -> 2 D-Glucose in the cytosol. cellobiose glucohydrolase (EC 3.2.1.21, 3.2.1.74), encoded by BCM27_RS03650 and BCM27_RS24910. KEGG R06104.